One subsystem of 1262991.0 (lanl/friendlyNets), a genome-scale metabolic model of Firmicutes bacterium CAG:882: 5 reactions and 2 genes.
The model file names no subsystems; reactions are grouped by the subsystem or pathway that their identifiers have in BiGG, VMH, KEGG or MetaCyc, so a group may be only a fragment of its pathway.

1. sn-Glycero-3-phosphocholine glycerophosphohydrolase, EC 3.1.4.2, 3.1.4.46
   Glycerophosphocholine + H2O => Choline + H+ + Glycerol-3-phosphate  (cytosol)
   Genes: CDD63665.1

2. sn-Glycerol-3-phosphate:NADP+ 2-oxidoreductase, EC 1.1.1.94
   NADP + Glycerol-3-phosphate <=> Glycerone-phosphate + NADPH + H+  (cytosol)
   Genes: CDD65087.1

3. sn-Glycerol-3-phosphate:NAD+ 2-oxidoreductase, EC 1.1.1.8, 1.1.1.94
   NAD + Glycerol-3-phosphate <=> NADH + H+ + Glycerone-phosphate  (cytosol)
   Genes: CDD65087.1

4. CDPglycerol phosphoglycerohydrolase, EC 3.6.1.16
   CMP + 2 H+ + Glycerol-3-phosphate => H2O + CDPglycerol  (cytosol)

5. sn-Glycero-3-phosphoethanolamine glycerophosphohydrolase, EC 3.1.4.2, 3.1.4.46
   H2O + Glycerophosphoethanolamine => Aminoethanol + H+ + Glycerol-3-phosphate  (cytosol)
   Genes: CDD63665.1

Subsystem: Glycerophospholipid metabolism